4-nitrotoluene degradation II in an organism or community that the file does not name
Subsystem of metaCycRxns (SysBioChalmers/RAVEN), a genome-scale metabolic model of an organism or community that the file does not name. It holds 9 reactions.

- an oxidized electron carrier + 4-Hydroxy-2-oxohexanoate <=> (3Z)-4-hydroxy-2-oxohexenoate + A(H2). RXN-14412, no gene assigned.
- 4-Hydroxy-2-oxohexanoate <=> Propanal + Pyruvate. 4-hydroxy-2-oxopentanoate aldolase(p-xylene) (EC 4.1.3.43), no gene assigned. PMID 16151114.
- 4-Nitrotoluene + 2 NADPH + 2 H+ => 4-hydroxylaminotoluene + 2 NADP + H2O. RXN-8828, no gene assigned.
- 4-hydroxylaminotoluene => 2-amino-5-methylphenol. RXN-8829 (EC 5.4.4.1), no gene assigned.
- 2-amino-5-methylphenol + O2 => (2Z,4E)-2-amino-5-methyl-6-oxohexa-2,4-dienoate + H+. RXN-8832 (EC 1.13.11.74), no gene assigned.
- (2Z,4E)-2-amino-5-methyl-6-oxohexa-2,4-dienoate + NAD + H2O => (2Z,4E)-2-amino-5-methyl-muconate + NADH + 2 H+. RXN-8831 (EC 1.2.1.32), no gene assigned.
- (2Z,4E)-2-amino-5-methyl-muconate + H+ + H2O => NH3 + 2-Oxo-5-methyl-cis-muconate. RXN-8840 (EC 3.5.99.5), no gene assigned. PMID 10877799.
- 2-Oxo-5-methyl-cis-muconate + H+ => CO2 + (4E)-2-oxo-hex-4-enoate. RXN-8841 (EC 4.1.1.77), no gene assigned.
- an oxidized electron carrier + (4E)-2-oxo-hex-4-enoate + H2O => (3Z)-4-hydroxy-2-oxohexenoate + A(H2). RXN-8842, no gene assigned.